Fatty acid biosynthesis - Lactobacillus acidophilus NCFM
KEGG pathway lac00061
Organism: Lactobacillus acidophilus NCFM (Prokaryotes > Bacteria > Bacilli > Lactobacillus)
The steps and any description are KEGG's general ones. This genome's genes are matched to them by orthology.
Class: Metabolism > Lipid metabolism

Reactions:
* Acetoacetyl-[acp] <=> (3R)-3-Hydroxybutanoyl-[acyl-carrier protein]. (3R)-3-Hydroxybutanoyl-[acyl-carrier protein] + NADP+ <=> Acetoacetyl-[acp] + NADPH + H+ (R04533, EC 1.1.1.100). Catalysed by 3-oxoacyl-[acyl-carrier protein] reductase: fabG (LBA0662).
* 3-Oxohexanoyl-[acp] <=> (3R)-3-Hydroxyhexanoyl-[acyl-carrier protein]. (3R)-3-Hydroxyhexanoyl-[acyl-carrier protein] + NADP+ <=> 3-Oxohexanoyl-[acp] + NADPH + H+ (R04953, EC 1.1.1.100). Catalysed by 3-oxoacyl-[acyl-carrier protein] reductase: fabG.
* 3-Oxooctanoyl-[acp] <=> (3R)-3-Hydroxyoctanoyl-[acyl-carrier protein]. (3R)-3-Hydroxyoctanoyl-[acyl-carrier protein] + NADP+ <=> 3-Oxooctanoyl-[acp] + NADPH + H+ (R04536, EC 1.1.1.100). Catalysed by 3-oxoacyl-[acyl-carrier protein] reductase: fabG.
* 3-Oxodecanoyl-[acp] <=> (3R)-3-Hydroxydecanoyl-[acyl-carrier protein]. (3R)-3-Hydroxydecanoyl-[acyl-carrier protein] + NADP+ <=> 3-Oxodecanoyl-[acp] + NADPH (R04534, EC 1.1.1.100). Catalysed by 3-oxoacyl-[acyl-carrier protein] reductase: fabG.
* 3-Oxododecanoyl-[acp] <=> (3R)-3-Hydroxydodecanoyl-[acyl-carrier protein]. (3R)-3-Hydroxydodecanoyl-[acyl-carrier protein] + NADP+ <=> 3-Oxododecanoyl-[acp] + NADPH + H+ (R04964, EC 1.1.1.100). Catalysed by 3-oxoacyl-[acyl-carrier protein] reductase: fabG.
* 3-Oxotetradecanoyl-[acp] <=> (3R)-3-Hydroxytetradecanoyl-[acyl-carrier protein]. (3R)-3-Hydroxytetradecanoyl-[acyl-carrier protein] + NADP+ <=> 3-Oxotetradecanoyl-[acp] + NADPH + H+ (R04566, EC 1.1.1.100). Catalysed by 3-oxoacyl-[acyl-carrier protein] reductase: fabG.
* 3-Oxohexadecanoyl-[acp] <=> (3R)-3-Hydroxypalmitoyl-[acyl-carrier protein]. (3R)-3-Hydroxypalmitoyl-[acyl-carrier protein] + NADP+ <=> 3-Oxohexadecanoyl-[acp] + NADPH + H+ (R04543, EC 1.1.1.100). Catalysed by 3-oxoacyl-[acyl-carrier protein] reductase: fabG.
* 3-Oxoacyl-[acyl-carrier protein] <=> (3R)-3-Hydroxyacyl-[acyl-carrier protein]. (3R)-3-Hydroxyacyl-[acyl-carrier protein] + NADP+ <=> 3-Oxoacyl-[acyl-carrier protein] + NADPH + H+ (R02767, EC 1.1.1.100). Catalysed by 3-oxoacyl-[acyl-carrier protein] reductase: fabG.
* 3-Oxostearoyl-[acp] <=> (3R)-3-Hydroxyoctadecanoyl-[acyl-carrier protein]. 3-Oxostearoyl-[acp] + NADPH + H+ <=> (3R)-3-Hydroxyoctadecanoyl-[acyl-carrier protein] + NADP+ (R07763, EC 1.1.1.100). Catalysed by 3-oxoacyl-[acyl-carrier protein] reductase: fabG.

Other genes on the map:
* LBA1307: carrier protein ACP [K02078]
